One subsystem of SRR9220302.asm1 (Gibbons-Lab/2021_microbiome_course_data), a genome-scale metabolic model of an organism or community that the file does not name: 13 reactions and 8 genes.
The model file names no subsystems; reactions are grouped by the subsystem or pathway that their identifiers have in BiGG, VMH, KEGG or MetaCyc, so a group may be only a fragment of its pathway.

1. Alcohol dehydrogenase (butanol) NADP depnedent, EC 1.1.1.-, 1.1.1.1, 1.1.1.188, 1.1.1.2, 1.1.1.21
   Butanol + NADP+ => Butanal + H+ + NADPH  (cytosol)
   Genes: k141_33_37
   KEGG R03545; MetaNetX MNXR95729

2. Butanol synthase, EC 1.1.1.-
   Butanal + H+ + NADH <=> 1-Butanol + NAD+  (cytosol)
   Genes: k141_33_37
   Rhea 33199, 33200; KEGG R03544; MetaNetX MNXR95728

3. Butanol synthase (NADPH), EC 1.1.1.-, 1.1.1.1, 1.1.1.188, 1.1.1.2, 1.1.1.21
   Butanal + H+ + NADPH => 1-Butanol + NADP+  (cytosol)
   Genes: k141_33_37 or k141_36_4
   KEGG R03545; MetaNetX MNXR95729

4. 3-HYDROXYBUTYRATE-DEHYDROGENASE-RXN, EC 1.1.1.30
   (R)-3-Hydroxybutanoate + NAD+ <=> Acetoacetate + H+ + NADH  (cytosol)
   Genes: k141_6_12
   Rhea 20521, 20522; KEGG R01361; MetaNetX MNXR96232

5. BNOCA
   Butanoyl-CoA + H+ + NADPH => Butanal + CoA + NADP+  (cytosol)
   Genes: k141_33_37

6. Butyryl-coA reductase (NADH), EC 1.2.1.10, 1.2.1.57, 1.2.1.87
   Butanoyl-CoA + H+ + NADH => Butanal + CoA + NAD+  (cytosol)
   Genes: k141_33_37
   Rhea 22968, 22969; KEGG R01172; MetaNetX MNXR96320

7. R R  butanediol dehydrogenase, EC 1.1.1.4
   R R 2 3 Butanediol + NAD+ <=> R Acetoin + H+ + NADH  (cytosol)
   Genes: k141_64_3
   MetaNetX MNXR96327

8. Butyrate kinase, EC 2.7.2.7
   ATP + Butyrate (n-C4:0) <=> ADP + Butanoyl phosphate  (cytosol)
   MetaNetX MNXR96349

9. Phosphate butyryltransferase, EC 2.3.1.19
   Butanoyl-CoA + Phosphate <=> Butanoyl phosphate + CoA  (cytosol)
   Genes: k141_45_14
   Rhea 20892, 20893; KEGG R01174; MetaNetX MNXR102390

10. 3-Hydroxybutanoyl-CoA:NADP+ oxidoreductase, EC 1.1.1.157, 1.1.1.35
   Acetoacetyl-CoA + H+ + NADPH <=> (S)-3-Hydroxybutanoyl-CoA + NADP+  (cytosol)
   Genes: k141_42_72
   Rhea 16197, 16198; KEGG R01976; MetaNetX MNXR100565

11. HCO3 equilibration reaction, EC 4.2.1.1
   CO2 + H2O <=> H+ + Bicarbonate  (cytosol)
   Genes: k141_69_2 (can also be spontaneous)
   Rhea 10748, 10749; KEGG R00132, R10092; MetaNetX MNXR100482

12. HMGL_2
   Hydroxymethylglutaryl CoA => Acetoacetate + Acetyl-CoA  (cytosol)
   Genes: k141_42_72

13. AAAN
   Acetaldehyde + Acetyl-CoA + H+ + NADH <=> S-acetoin + CoA + NAD+  (cytosol)
   Genes: k141_59_77

Subsystem: Butanoate metabolism